Carnobacterium_maltaromaticum_S47_bc42__testmultiplegenomes.RAST.fbamodel (TheMEMOLab/SalmonMicrobialGenomeAtlas_SMGA), a genome-scale metabolic model of Carnobacterium maltaromaticum: subsystems with one or two reactions
The model file names no subsystems; reactions are grouped by the subsystem or pathway that their identifiers have in BiGG, VMH, KEGG or MetaCyc, so a group may be only a fragment of its pathway.

glycerol-3-phosphate to cytochrome bo oxidase electron transfer
1. sn glycerol 3 phosphate ubiquinone 8 oxidoreductase, EC 1.1.5.3, 1.1.99.5
   Glycerol-3-phosphate + Ubiquinone-8 -> Glycerone-phosphate + Ubiquinol-8  (cytosol_0)
   Genes: Carnobacterium_maltaromaticum_S47_bc42__testmultiplegenomes.RAST.CDS.1246
2. anaerobic glycerol 3 phosphate dehydrogenase, EC 1.1.5.3, 1.1.99.5
   Glycerol-3-phosphate + 2-Demethylmenaquinone 8 -> Glycerone-phosphate + 2-Demethylmenaquinol 8  (cytosol_0)
   Genes: Carnobacterium_maltaromaticum_S47_bc42__testmultiplegenomes.RAST.CDS.1246

(aminomethyl)phosphonate degradation
1. diphosphate phosphohydrolase, EC 3.6.1.1
   H2O + PPi -> 2 Phosphate + H+  (cytosol_0)
   Genes: Carnobacterium_maltaromaticum_S47_bc42__testmultiplegenomes.RAST.CDS.3042 or Carnobacterium_maltaromaticum_S47_bc42__testmultiplegenomes.RAST.CDS.2388 or Carnobacterium_maltaromaticum_S47_bc42__testmultiplegenomes.RAST.CDS.1883

Taurine and hypotaurine metabolism
1. ATP:acetate phosphotransferase, EC 2.7.2.1, 2.7.2.15
   ATP + Acetate <-> ADP + Acetylphosphate  (cytosol_0)
   Genes: Carnobacterium_maltaromaticum_S47_bc42__testmultiplegenomes.RAST.CDS.1517 or Carnobacterium_maltaromaticum_S47_bc42__testmultiplegenomes.RAST.CDS.1518
2. acetyl CoA phosphate acetyltransferase, EC 2.3.1.8
   Phosphate + Acetyl-CoA <-> CoA + Acetylphosphate  (cytosol_0)
   Genes: Carnobacterium_maltaromaticum_S47_bc42__testmultiplegenomes.RAST.CDS.690

Phenylalanine metabolism
1. acetaldehyde:NAD+ oxidoreductase (CoA-acetylating), EC 1.2.1.10
   NAD + CoA + Acetaldehyde <-> NADH + Acetyl-CoA + H+  (cytosol_0)
   Genes: (Carnobacterium_maltaromaticum_S47_bc42__testmultiplegenomes.RAST.CDS.2401 or Carnobacterium_maltaromaticum_S47_bc42__testmultiplegenomes.RAST.CDS.621 or Carnobacterium_maltaromaticum_S47_bc42__testmultiplegenomes.RAST.CDS.1743 or Carnobacterium_maltaromaticum_S47_bc42__testmultiplegenomes.RAST.CDS.2402 or Carnobacterium_maltaromaticum_S47_bc42__testmultiplegenomes.RAST.CDS.515 or Carnobacterium_maltaromaticum_S47_bc42__testmultiplegenomes.RAST.CDS.164 or Carnobacterium_maltaromaticum_S47_bc42__testmultiplegenomes.RAST.CDS.1744) or (Carnobacterium_maltaromaticum_S47_bc42__testmultiplegenomes.RAST.CDS.2402 or Carnobacterium_maltaromaticum_S47_bc42__testmultiplegenomes.RAST.CDS.2401 or Carnobacterium_maltaromaticum_S47_bc42__testmultiplegenomes.RAST.CDS.531 or Carnobacterium_maltaromaticum_S47_bc42__testmultiplegenomes.RAST.CDS.532)
2. L-Phenylalanine:2-oxoglutarate aminotransferase, EC 2.6.1.1, 2.6.1.5, 2.6.1.57
   2-Oxoglutarate + L-Phenylalanine <-> L-Glutamate + Phenylpyruvate  (cytosol_0)
   Genes: Carnobacterium_maltaromaticum_S47_bc42__testmultiplegenomes.RAST.CDS.353 or Carnobacterium_maltaromaticum_S47_bc42__testmultiplegenomes.RAST.CDS.354 or Carnobacterium_maltaromaticum_S47_bc42__testmultiplegenomes.RAST.CDS.1814 or Carnobacterium_maltaromaticum_S47_bc42__testmultiplegenomes.RAST.CDS.2294

Fatty Acid Degradation
1. Acetyl-CoA:acetyl-CoA C-acetyltransferase, EC 2.3.1.9
   2 Acetyl-CoA -> CoA + Acetoacetyl-CoA  (cytosol_0)
   Genes: (Carnobacterium_maltaromaticum_S47_bc42__testmultiplegenomes.RAST.CDS.3700 or Carnobacterium_maltaromaticum_S47_bc42__testmultiplegenomes.RAST.CDS.3699) or (Carnobacterium_maltaromaticum_S47_bc42__testmultiplegenomes.RAST.CDS.3700 or Carnobacterium_maltaromaticum_S47_bc42__testmultiplegenomes.RAST.CDS.3699)

glycerol degradation I
1. glycerol transport in/out via diffusion reversible
   Glycerol [cytosol_0] <-> Glycerol [extracellular_0]
   Genes: Carnobacterium_maltaromaticum_S47_bc42__testmultiplegenomes.RAST.CDS.78 or Carnobacterium_maltaromaticum_S47_bc42__testmultiplegenomes.RAST.CDS.79 or Carnobacterium_maltaromaticum_S47_bc42__testmultiplegenomes.RAST.CDS.1242 or Carnobacterium_maltaromaticum_S47_bc42__testmultiplegenomes.RAST.CDS.1243

Riboflavin metabolism
1. ATP:riboflavin 5'-phosphotransferase, EC 2.7.1.26
   ATP + Riboflavin <-> ADP + FMN + H+  (cytosol_0)
   Genes: Carnobacterium_maltaromaticum_S47_bc42__testmultiplegenomes.RAST.CDS.2196
2. ATP:FMN adenylyltransferase, EC 2.7.7.2
   ATP + FMN -> PPi + FAD  (cytosol_0)
   Genes: Carnobacterium_maltaromaticum_S47_bc42__testmultiplegenomes.RAST.CDS.2196

Carbon fixation in photosynthetic organisms
1. Sedoheptulose 1,7-bisphosphate D-glyceraldehyde-3-phosphate-lyase, EC 4.1.2.-, 4.1.2.13
   Sedoheptulose 1,7-bisphosphate <-> Glycerone-phosphate + D-Erythrose4-phosphate  (cytosol_0)
   Genes: Carnobacterium_maltaromaticum_S47_bc42__testmultiplegenomes.RAST.CDS.205
2. D Fructose 6 phosphate D glyceraldehyde 3 phosphate glycolaldehyde transferase, EC 2.2.1.1
   D-fructose-6-phosphate + Glyceraldehyde3-phosphate <-> D-Xylulose5-phosphate + D-Erythrose4-phosphate  (cytosol_0)
   Genes: Carnobacterium_maltaromaticum_S47_bc42__testmultiplegenomes.RAST.CDS.2247 or Carnobacterium_maltaromaticum_S47_bc42__testmultiplegenomes.RAST.CDS.2246 or Carnobacterium_maltaromaticum_S47_bc42__testmultiplegenomes.RAST.CDS.2248

1,3-propanediol biosynthesis (engineered)
1. D-glucose transport in via proton symport
   D-Glucose [extracellular_0] + H+ [extracellular_0] -> D-Glucose [cytosol_0] + H+ [cytosol_0]
   Genes: Carnobacterium_maltaromaticum_S47_bc42__testmultiplegenomes.RAST.CDS.974

Carbon fixation pathways in prokaryotes
1. propanoyl CoA NADP plus 2 oxidoreductase, EC 1.3.1.-, 1.3.1.84
   NADPH + Acrylyl-CoA <-> NADP + Propionyl-CoA  (cytosol_0)
   Genes: Carnobacterium_maltaromaticum_S47_bc42__testmultiplegenomes.RAST.CDS.3324

superoxide radicals degradation
1. Superoxide:superoxide oxidoreductase, EC 1.15.1.1
   O2 + H2O2 -> 2 H+ + 2 O2-  (cytosol_0)
   Genes: Carnobacterium_maltaromaticum_S47_bc42__testmultiplegenomes.RAST.CDS.2382

Lysine degradation
1. Butanoyl-CoA:acetoacetate CoA-transferase, EC 2.8.3.9
   Butyrate + Acetoacetyl-CoA -> Butyryl-CoA + Acetoacetate  (cytosol_0)
   Genes: Carnobacterium_maltaromaticum_S47_bc42__testmultiplegenomes.RAST.CDS.1025
2. 6-Amino-2-oxohexanoate cyclation
   2-Oxo-6-aminocaproate -> H2O + H+ + delta1-Piperideine-2-carboxylate  (cytosol_0)
   Genes: unknown gene

ATP biosynthesis
1. F1 ATPase, EC 3.6.3.14, 7.1.2.2
   ADP [cytosol_0] + Phosphate [cytosol_0] + 4 H+ [extracellular_0] <-> H2O [cytosol_0] + ATP [cytosol_0] + 3 H+ [cytosol_0]
   Genes: Carnobacterium_maltaromaticum_S47_bc42__testmultiplegenomes.RAST.CDS.943 or Carnobacterium_maltaromaticum_S47_bc42__testmultiplegenomes.RAST.CDS.942 or (Carnobacterium_maltaromaticum_S47_bc42__testmultiplegenomes.RAST.CDS.949 and (Carnobacterium_maltaromaticum_S47_bc42__testmultiplegenomes.RAST.CDS.946 or Carnobacterium_maltaromaticum_S47_bc42__testmultiplegenomes.RAST.CDS.945) and Carnobacterium_maltaromaticum_S47_bc42__testmultiplegenomes.RAST.CDS.947 and Carnobacterium_maltaromaticum_S47_bc42__testmultiplegenomes.RAST.CDS.948 and Carnobacterium_maltaromaticum_S47_bc42__testmultiplegenomes.RAST.CDS.944) or (Carnobacterium_maltaromaticum_S47_bc42__testmultiplegenomes.RAST.CDS.940 or Carnobacterium_maltaromaticum_S47_bc42__testmultiplegenomes.RAST.CDS.941)

superpathway of methylglyoxal degradation
1. D-lactate dehydrogenase, EC 1.1.-.-, 1.1.2.4, 1.1.5.-
   D-Lactate + Ubiquinone-8 -> Pyruvate + Ubiquinol-8  (cytosol_0)
   Genes: Carnobacterium_maltaromaticum_S47_bc42__testmultiplegenomes.RAST.CDS.66

aerobic respiration I (cytochrome c)
1. dihydronicotinamide adenine dinucleotide coenzyme Q reductase, EC 1.6.5.2, 1.6.5.3, 1.6.5.9
   NADH + H+ + Ubiquinone-8 -> NAD + Ubiquinol-8  (cytosol_0)
   Genes: (Carnobacterium_maltaromaticum_S47_bc42__testmultiplegenomes.RAST.CDS.1902 or Carnobacterium_maltaromaticum_S47_bc42__testmultiplegenomes.RAST.CDS.1079 or Carnobacterium_maltaromaticum_S47_bc42__testmultiplegenomes.RAST.CDS.891 or Carnobacterium_maltaromaticum_S47_bc42__testmultiplegenomes.RAST.CDS.1901 or Carnobacterium_maltaromaticum_S47_bc42__testmultiplegenomes.RAST.CDS.2708) or Carnobacterium_maltaromaticum_S47_bc42__testmultiplegenomes.RAST.CDS.3652

sedoheptulose bisphosphate bypass
1. ATP:Sedoheptulose 7-phosphate 1-phosphotransferase, EC 2.7.1.11
   ATP + Sedoheptulose7-phosphate -> ADP + H+ + Sedoheptulose 1,7-bisphosphate  (cytosol_0)
   Genes: Carnobacterium_maltaromaticum_S47_bc42__testmultiplegenomes.RAST.CDS.1764

pentose phosphate pathway (oxidative branch) I
1. D glucose 6 phosphate NADP plus 1 oxidoreductase, EC 1.1.1.363, 1.1.1.49
   NADP + D-glucose-6-phosphate -> NADPH + H+ + 6-phospho-D-glucono-1-5-lactone  (cytosol_0)
   Genes: Carnobacterium_maltaromaticum_S47_bc42__testmultiplegenomes.RAST.CDS.2386

methanogenesis from H2 and CO2
1. rxn46184_c0, EC 1.2.7.12
   H2O + Formyl-methanofurans + 2 Oxidizedferredoxin <-> CO2 + H+ + Methanofurans + 2 Reducedferredoxin  (cytosol_0)
   Genes: Carnobacterium_maltaromaticum_S47_bc42__testmultiplegenomes.RAST.CDS.3054 or Carnobacterium_maltaromaticum_S47_bc42__testmultiplegenomes.RAST.CDS.3055

S-adenosyl-L-methionine cycle I
1. S ribosylhomocysteine lyase, EC 4.4.1.21
   S-Ribosylhomocysteine -> Homocysteine + 4-5-dihydroxy-2-3-pentanedione  (cytosol_0)
   Genes: Carnobacterium_maltaromaticum_S47_bc42__testmultiplegenomes.RAST.CDS.80

superpathway of chorismate metabolism
1. 1,4-dihydroxy-2-naphthoate octaprenyltransferase, EC 2.5.1.74
   1-4-Dihydroxy-2-naphthoate + Farnesylfarnesylgeraniol -> CO2 + PPi + 2-Demethylmenaquinol 8  (cytosol_0)
   Genes: Carnobacterium_maltaromaticum_S47_bc42__testmultiplegenomes.RAST.CDS.1224 or Carnobacterium_maltaromaticum_S47_bc42__testmultiplegenomes.RAST.CDS.4038 or Carnobacterium_maltaromaticum_S47_bc42__testmultiplegenomes.RAST.CDS.1076 or Carnobacterium_maltaromaticum_S47_bc42__testmultiplegenomes.RAST.CDS.4037 or Carnobacterium_maltaromaticum_S47_bc42__testmultiplegenomes.RAST.CDS.1077
2. S-adenosylmethione:2-demthylmenaquinole methyltransferase (menaquinone 8), EC 2.1.1.163
   S-Adenosyl-L-methionine + 2-Demethylmenaquinol 8 <-> S-Adenosyl-homocysteine + H+ + Menaquinol 8  (cytosol_0)
   Genes: Carnobacterium_maltaromaticum_S47_bc42__testmultiplegenomes.RAST.CDS.679 or Carnobacterium_maltaromaticum_S47_bc42__testmultiplegenomes.RAST.CDS.678

Tyrosine metabolism
1. rxn01203, EC 4.1.2.-
   2,4-Dihydroxyhept-2-enedioate -> Pyruvate + 4-Oxobutanoate  (cytosol_0)
   Genes: Carnobacterium_maltaromaticum_S47_bc42__testmultiplegenomes.RAST.CDS.2594

Histidine metabolism
1. L histidine ammonia lyase urocanate forming, EC 4.3.1.3
   L-Histidine -> NH3 + Urocanate  (cytosol_0)
   Genes: Carnobacterium_maltaromaticum_S47_bc42__testmultiplegenomes.RAST.CDS.1029 or Carnobacterium_maltaromaticum_S47_bc42__testmultiplegenomes.RAST.CDS.1028

poly(ribitol phosphate) wall teichoic acid biosynthesis I (B. subtilis)
1. UDP N acetyl D mannosamine N acetyl beta D glucosaminyldiphosphoundecaprenol beta 1 4 N acetylmannosaminyltransferase, EC 2.4.1.187
   UDP-N-acetyl-D-mannosamine + Undecaprenyl diphospho N-acetyl-glucosamine <-> UDP + N-Acetyl-beta-D-mannosaminyl-1,4-N-acetyl-D- glucosaminyldiphosphoundecaprenol  (cytosol_0)
   Genes: Carnobacterium_maltaromaticum_S47_bc42__testmultiplegenomes.RAST.CDS.20

L-lysine biosynthesis I
1. L Aspartate 4 semialdehyde hydro lyase adding pyruvate and cyclizing, EC 4.2.1.52
   Pyruvate + L-Aspartate4-semialdehyde -> 2 H2O + H+ + Dihydrodipicolinate  (cytosol_0)
   Genes: Carnobacterium_maltaromaticum_S47_bc42__testmultiplegenomes.RAST.CDS.1652

Synthesis and degradation of ketone bodies
1. acetyl CoA acetoacetyl CoA C acetyltransferase thioester hydrolysing carboxymethyl forming, EC 2.3.3.10, 4.1.3.5
   H2O + Acetyl-CoA + Acetoacetyl-CoA -> CoA + H+ + HMG-CoA  (cytosol_0)
   Genes: Carnobacterium_maltaromaticum_S47_bc42__testmultiplegenomes.RAST.CDS.3703 or Carnobacterium_maltaromaticum_S47_bc42__testmultiplegenomes.RAST.CDS.3702 or Carnobacterium_maltaromaticum_S47_bc42__testmultiplegenomes.RAST.CDS.3701

Lipoic acid metabolism
1. ATP:lipoate adenylyltransferase, EC 2.7.7.63
   ATP + Lipoate -> PPi + Lipoyl-AMP  (cytosol_0)
   Genes: Carnobacterium_maltaromaticum_S47_bc42__testmultiplegenomes.RAST.CDS.2662 or Carnobacterium_maltaromaticum_S47_bc42__testmultiplegenomes.RAST.CDS.3238 or Carnobacterium_maltaromaticum_S47_bc42__testmultiplegenomes.RAST.CDS.3239
2. ATP:lipoate adenylyltransferase, EC 2.7.7.63
   ATP + (R)-Lipoic acid -> PPi + Lipoyl-AMP  (cytosol_0)
   Genes: Carnobacterium_maltaromaticum_S47_bc42__testmultiplegenomes.RAST.CDS.3238 or Carnobacterium_maltaromaticum_S47_bc42__testmultiplegenomes.RAST.CDS.2662 or Carnobacterium_maltaromaticum_S47_bc42__testmultiplegenomes.RAST.CDS.3239

Biotin metabolism
1. Biotin:CoA ligase (AMP-forming), EC 6.2.1.11, 6.3.4.10, 6.3.4.11
   ATP + BIOT -> PPi + Biotinyl-5-AMP  (cytosol_0)
   Genes: Carnobacterium_maltaromaticum_S47_bc42__testmultiplegenomes.RAST.CDS.1647
2. Biotinyl-5'-AMP:apo-[carboxylase] ligase (AMP-forming), EC 6.3.4.10, 6.3.4.11, 6.3.4.15
   Biotinyl-5-AMP + Apo-[carboxylase] <-> AMP + H+ + Holo-[carboxylase]  (cytosol_0)
   Genes: Carnobacterium_maltaromaticum_S47_bc42__testmultiplegenomes.RAST.CDS.1647

Ascorbate and aldarate metabolism
1. L-ascorbate 6-phosphate lactonase, EC 3.1.1.-
   H2O + L-Ascorbate 6-phosphate -> 3-keto-L-gulonate-6-phosphate  (cytosol_0)
   Genes: Carnobacterium_maltaromaticum_S47_bc42__testmultiplegenomes.RAST.CDS.1628

Butirosin and neomycin biosynthesis
1. FMNH2:NADP+ oxidoreductase, EC 1.5.1.-, 1.5.1.29, 1.5.1.38
   NADPH + FMN + 2 H+ -> NADP + FMNH2  (cytosol_0)
   Genes: Carnobacterium_maltaromaticum_S47_bc42__testmultiplegenomes.RAST.CDS.2074 or Carnobacterium_maltaromaticum_S47_bc42__testmultiplegenomes.RAST.CDS.2075

rubber biosynthesis
1. Farnesyl diphosphate Isopentenyl diphosphate farnesyl cistransferase, EC 2.5.1.-
   Isopentenyldiphosphate + Farnesyldiphosphate -> PPi + H+ + trans,trans,cis-Geranylgeranyl diphosphate  (cytosol_0)
   Genes: Carnobacterium_maltaromaticum_S47_bc42__testmultiplegenomes.RAST.CDS.2223 or Carnobacterium_maltaromaticum_S47_bc42__testmultiplegenomes.RAST.CDS.2222

glycerol degradation V
1. Phosphoenolpyruvate:glycerone phosphotransferase, EC 2.7.1.121
   Phosphoenolpyruvate + Glycerone <-> Pyruvate + Glycerone-phosphate  (cytosol_0)
   Genes: Carnobacterium_maltaromaticum_S47_bc42__testmultiplegenomes.RAST.CDS.2693 or Carnobacterium_maltaromaticum_S47_bc42__testmultiplegenomes.RAST.CDS.4249 or Carnobacterium_maltaromaticum_S47_bc42__testmultiplegenomes.RAST.CDS.4249 or Carnobacterium_maltaromaticum_S47_bc42__testmultiplegenomes.RAST.CDS.4250 or (Carnobacterium_maltaromaticum_S47_bc42__testmultiplegenomes.RAST.CDS.4246 or Carnobacterium_maltaromaticum_S47_bc42__testmultiplegenomes.RAST.CDS.4251)

formaldehyde oxidation II (glutathione-dependent)
1. S-(hydroxymethyl)glutathione:NADP+ oxidoreductase, EC 1.1.1.284
   NADP + S-(Hydroxymethyl)glutathione <-> NADPH + H+ + S-Formylglutathione  (cytosol_0)
   Genes: Carnobacterium_maltaromaticum_S47_bc42__testmultiplegenomes.RAST.CDS.438

heterolactic fermentation
1. rxn11040, EC 1.1.1.343, 1.1.1.44
   NAD + 6-Phospho-D-gluconate -> NADH + CO2 + D-Ribulose5-phosphate  (cytosol_0)
   Genes: Carnobacterium_maltaromaticum_S47_bc42__testmultiplegenomes.RAST.CDS.684 or Carnobacterium_maltaromaticum_S47_bc42__testmultiplegenomes.RAST.CDS.2464 or Carnobacterium_maltaromaticum_S47_bc42__testmultiplegenomes.RAST.CDS.685

Thiamine metabolism
1. ATP thiamine diphosphotransferase, EC 2.7.6.2
   ATP + Thiamin -> AMP + TPP + H+  (cytosol_0)
   Genes: Carnobacterium_maltaromaticum_S47_bc42__testmultiplegenomes.RAST.CDS.1712 or Carnobacterium_maltaromaticum_S47_bc42__testmultiplegenomes.RAST.CDS.1713

acetoin degradation
1. acetyl CoA acetoin O acetyltransferase, EC 2.3.1.190
   NAD + CoA + ACTN <-> NADH + Acetyl-CoA + H+ + Acetaldehyde  (cytosol_0)
   Genes: Carnobacterium_maltaromaticum_S47_bc42__testmultiplegenomes.RAST.CDS.3237 or (Carnobacterium_maltaromaticum_S47_bc42__testmultiplegenomes.RAST.CDS.3236 or Carnobacterium_maltaromaticum_S47_bc42__testmultiplegenomes.RAST.CDS.3235)

Tryptophan metabolism
1. rxn02989
   2-Amino-3-carboxymuconate semialdehyde -> H2O + Quinolinate  (cytosol_0)
   Genes: unknown gene

ophiobolin F biosynthesis
1. geranylgeranyl diphosphate isopentenyl diphosphate transtransferase, EC 2.5.1.81
   Isopentenyldiphosphate + Geranylgeranyl diphosphate -> PPi + H+ + pendp  (cytosol_0)
   Genes: Carnobacterium_maltaromaticum_S47_bc42__testmultiplegenomes.RAST.CDS.4048 or Carnobacterium_maltaromaticum_S47_bc42__testmultiplegenomes.RAST.CDS.4049

Sulfur metabolism
1. adenosine 3 5 bisphosphate sulfite oxidized thioredoxin oxidoreductase 3 phosphoadenosine 5 phosphosulfate forming, EC 1.8.4.8
   3-phosphoadenylylsulfate + trdrd -> Adenosine 3-5-bisphosphate + H+ + Sulfite + trdox  (cytosol_0)
   Genes: Carnobacterium_maltaromaticum_S47_bc42__testmultiplegenomes.RAST.CDS.2552 or Carnobacterium_maltaromaticum_S47_bc42__testmultiplegenomes.RAST.CDS.2733

enterobacterial common antigen biosynthesis
1. UDP N acetyl D glucosamine undecaprenyl phosphate N acetyl D glucosamine phosphotransferase, EC 2.7.8.33
   UDP-N-acetylglucosamine + Undecaprenylphosphate <-> UMP + Undecaprenyl diphospho N-acetyl-glucosamine  (cytosol_0)
   Genes: Carnobacterium_maltaromaticum_S47_bc42__testmultiplegenomes.RAST.CDS.3086

Benzoate degradation
1. 4-Carboxymuconolactone carboxy-lyase, EC 4.1.1.44
   H+ + 4-Carboxymuconolactone -> CO2 + 3-oxoadipate-enol-lactone  (cytosol_0)
   Genes: Carnobacterium_maltaromaticum_S47_bc42__testmultiplegenomes.RAST.CDS.1739 or Carnobacterium_maltaromaticum_S47_bc42__testmultiplegenomes.RAST.CDS.1740 or Carnobacterium_maltaromaticum_S47_bc42__testmultiplegenomes.RAST.CDS.1098
2. 4-Carboxymethylbut-3-en-4-olide enol-lactonohydrolase, EC 3.1.1.24
   H2O + 3-oxoadipate-enol-lactone -> H+ + 3-Oxoadipate  (cytosol_0)
   Genes: Carnobacterium_maltaromaticum_S47_bc42__testmultiplegenomes.RAST.CDS.4173

long-chain fatty acid activation
1. acyl coenzyme A ligase, EC 6.2.1.3
   ATP + CoA + ocdca -> PPi + AMP + H+ + strcoa  (cytosol_0)
   Genes: Carnobacterium_maltaromaticum_S47_bc42__testmultiplegenomes.RAST.CDS.195
2. acyl coenzyme A ligase, EC 6.2.1.3
   ATP + CoA + Myristic acid -> PPi + AMP + H+ + Myristoyl-CoA  (cytosol_0)
   Genes: Carnobacterium_maltaromaticum_S47_bc42__testmultiplegenomes.RAST.CDS.195

L-ascorbate degradation I (bacterial, anaerobic)
1. L-ascorbate transport via PEP:Pyr PTS (periplasm)
   L-Ascorbate [extracellular_0] + Phosphoenolpyruvate [cytosol_0] <-> Pyruvate [cytosol_0] + L-Ascorbate 6-phosphate [cytosol_0]
   Genes: (Carnobacterium_maltaromaticum_S47_bc42__testmultiplegenomes.RAST.CDS.1629 or Carnobacterium_maltaromaticum_S47_bc42__testmultiplegenomes.RAST.CDS.1631 or Carnobacterium_maltaromaticum_S47_bc42__testmultiplegenomes.RAST.CDS.1630) or Carnobacterium_maltaromaticum_S47_bc42__testmultiplegenomes.RAST.CDS.1632 or (Carnobacterium_maltaromaticum_S47_bc42__testmultiplegenomes.RAST.CDS.1634 or Carnobacterium_maltaromaticum_S47_bc42__testmultiplegenomes.RAST.CDS.1633)

9-decynoate biosynthesis
1. acyl-[acyl-carrier-protein] synthetase  (n-C10:0), EC 6.2.1.20
   ATP + Decanoate + ACP -> PPi + AMP + H+ + Decanoyl-ACP  (cytosol_0)
   Genes: Carnobacterium_maltaromaticum_S47_bc42__testmultiplegenomes.RAST.CDS.1725 or Carnobacterium_maltaromaticum_S47_bc42__testmultiplegenomes.RAST.CDS.2344

pyruvate fermentation to ethanol II
1. pyruvate carboxy lyase acetaldehyde forming, EC 4.1.1.1
   Pyruvate + H+ -> CO2 + Acetaldehyde  (cytosol_0)
   Genes: Carnobacterium_maltaromaticum_S47_bc42__testmultiplegenomes.RAST.CDS.586

L-lysine degradation VII
1. RXN-8243
   H2O2 + 2-Oxo-6-aminocaproate -> H2O + CO2 + 5-Aminopentanoate  (cytosol_0)
   Genes: unknown gene

pyruvate fermentation to acetate and lactate I
1. pyruvate:NAD+ 2-oxidoreductase (CoA-acetylating), EC 1.2.1.-, 1.2.1.M10, 1.2.4.1
   NAD + CoA + Pyruvate -> NADH + CO2 + Acetyl-CoA  (cytosol_0)
   Genes: Carnobacterium_maltaromaticum_S47_bc42__testmultiplegenomes.RAST.CDS.1588 or Carnobacterium_maltaromaticum_S47_bc42__testmultiplegenomes.RAST.CDS.1589 or (Carnobacterium_maltaromaticum_S47_bc42__testmultiplegenomes.RAST.CDS.1594 or Carnobacterium_maltaromaticum_S47_bc42__testmultiplegenomes.RAST.CDS.1593) or (Carnobacterium_maltaromaticum_S47_bc42__testmultiplegenomes.RAST.CDS.1592 or Carnobacterium_maltaromaticum_S47_bc42__testmultiplegenomes.RAST.CDS.1590 or Carnobacterium_maltaromaticum_S47_bc42__testmultiplegenomes.RAST.CDS.1591)

UDP-N-acetyl-beta-L-fucosamine biosynthesis
1. UDP-2-acetamido-2,6-dideoxy-beta-L-talose 2-epimerase, EC 5.1.3.28
   UDP-2-acetamido-2,6-dideoxy-beta-L-talose <-> UDP-2-acetamido-2,6-dideoxy-L-galactose(2-)  (cytosol_0)
   Genes: Carnobacterium_maltaromaticum_S47_bc42__testmultiplegenomes.RAST.CDS.2865

iron reduction and absorption
1. Fe2 plus NAD plus oxidoreductase, EC 1.16.1.7
   H+ + NAD + 2 Fe2+ <-> NADH + 2 fe3  (cytosol_0)
   Genes: unknown gene

Lipid A-core biosynthesis (E. coli K-12)
1. heptosyltransferase I (LPS core synthesis), EC 2.4.-.-
   ADP-L-glycero-D-manno-heptose + 3 H+ + kdo2-lipid a -> heptosyl-kdo2-lipidA + ADP  (cytosol_0)
   Genes: unknown gene
2. heptosyltransferase II (LPS core synthesis), EC 2.-.-.-
   ADP-L-glycero-D-manno-heptose + heptosyl-kdo2-lipidA -> heptosyl-heptosyl-kdo2-lipidA + ADP  (cytosol_0)
   Genes: unknown gene